Primary bile acid biosynthesis in Lactobacillus johnsonii
Subsystem of Lactobacillus johnsonii strain UMNLJ113 (Tjmoutinho/Lactobacillus), a genome-scale metabolic model of Lactobacillus johnsonii. It holds 6 reactions and 2 genes.
The model file names no subsystems; reactions are grouped by the subsystem or pathway that their identifiers have in BiGG, VMH, KEGG or MetaCyc, so a group may be only a fragment of its pathway.

- H2O + Taurochenodeoxycholate ⇌ Taurine + Chenodiol in the cytosol. chenodeoxycholoyltaurine amidohydrolase (EC 3.5.1.24, 3.5.1.74), encoded by 33959_._348_._peg_._1295.
- H2O + Taurocholate ⇌ Taurine + Cholate in the cytosol. Taurocholate amidohydrolase (EC 3.5.1.24), encoded by 33959_._348_._peg_._1295.
- H2O + Glycocholate ⇌ Glycine + Cholate in the cytosol. Glycocholate amidohydrolase (EC 3.5.1.24), encoded by 33959_._348_._peg_._1295.
- H2O + Glycochenodeoxycholate ⇌ Glycine + Chenodiol in the cytosol. Glycochenodeoxycholate amidohydrolase (EC 3.5.1.24), encoded by 33959_._348_._peg_._1295.
- Propionyl-CoA + Choloyl-CoA ⇌ CoA + 3alpha,7alpha,12alpha-Trihydroxy-5beta-24-oxocholestanoyl-CoA in the cytosol. 3alpha,7alpha,12alpha-trihydroxy-5beta-cholanoyl-CoA:propanoyl-CoA C-acyltransferase (EC 2.3.1.176), encoded by 33959_._348_._peg_._157.
- Propionyl-CoA + Chenodeoxycholoyl-CoA ⇌ CoA + 3alpha,7alpha-Dihydroxy-5beta-24-oxocholestanoyl-CoA in the cytosol. Propanoyl-CoA:acetyl-CoA C-acyltransferase (EC 2.3.1.176), encoded by 33959_._348_._peg_._157.